Vitamin A metabolism in Streptococcus agalactiae LMG 15083
Subsystem of AGORA2 Streptococcus agalactiae LMG 15083, a genome-scale metabolic model of Streptococcus agalactiae LMG 15083, version 2.01. It holds 4 reactions and 6 genes.

- Nicotinamide adenine dinucleotide + All-trans-Retinol <-> proton + Nicotinamide adenine dinucleotide - reduced + All-trans-Retinal in the cytosol. Retinol Dehydrogenase (All-Trans) (EC 1.1.1.1, 1.1.1.105), encoded by SAG0082_RS0103270 or WP_001200717.1 or SAG0082_RS0103265. Rhea 21287; KEGG R02124; MetaNetX MNXR103439.
- All-trans-Retinol <-> 11-cis-retinol in the cytosol. Retinol Isomerase (11-Cis) (EC 5.2.1.7), encoded by tpiA. MetaNetX MNXR104002.
- Palmitoyl-CoA (n-C16:0CoA) + 11-cis-retinol <-> 11-Cis-Retinyl-Palmitate + Coenzyme A in the cytosol. Long-Chain-Alcohol O-Fatty-Acyltransferase (EC 2.3.1.75, 2.3.1.76, 2.3.1.135), encoded by WP_032455489.1 or SAG0082_RS0106545. KEGG R08381.
- Acyl coenzyme A + All-trans-Retinol <-> Retinyl Ester + Coenzyme A + proton in the cytosol. Acyl-CoA:retinol O-acyltransferase, encoded by SAG0082_RS0106545 or WP_032455489.1.